A KEGG organism pathway
Organism: Caulobacter henricii (Prokaryotes > Bacteria > Alphaproteobacteria > Caulobacter) (part 1 of 2)
Derived from the reference map by orthology, which does not show that the pathway is active here.

[Reaction sequence 1]
Step 1: Pyruvate <=> (S)-2-Acetolactate. (S)-2-Acetolactate + CO2 <=> 2 Pyruvate (R00226, EC 2.2.1.6). Catalysed by acetolactate synthase I/II/III large subunit: AQ619_01640, AQ619_11815; acetolactate synthase I/III small subunit: AQ619_11820.
Step 2: (S)-2-Acetolactate <=> 3-Hydroxy-3-methyl-2-oxobutanoic acid (R05071, EC 1.1.1.86). Catalysed by ketol-acid reductoisomerase: AQ619_11920.
Step 3: 3-Hydroxy-3-methyl-2-oxobutanoic acid <=> (R)-2,3-Dihydroxy-3-methylbutanoate. (R)-2,3-Dihydroxy-3-methylbutanoate + NADP+ <=> 3-Hydroxy-3-methyl-2-oxobutanoic acid + NADPH + H+ (R04440, EC 1.1.1.86). Catalysed by ketol-acid reductoisomerase: AQ619_11920.
* Alternative to steps 2-3: (S)-2-Acetolactate => (R)-2,3-Dihydroxy-3-methylbutanoate. (R)-2,3-Dihydroxy-3-methylbutanoate + NADP+ <=> (S)-2-Acetolactate + NADPH + H+ (R04439, EC 1.1.1.86). Catalysed by ketol-acid reductoisomerase: AQ619_11920.
Step 4: (R)-2,3-Dihydroxy-3-methylbutanoate <=> 3-Methyl-2-oxobutanoic acid. (R)-2,3-Dihydroxy-3-methylbutanoate <=> 3-Methyl-2-oxobutanoic acid + H2O (R04441, EC 4.2.1.9). Catalysed by dihydroxy-acid dehydratase: AQ619_11375.
Step 5: 3-Methyl-2-oxobutanoic acid <=> L-Valine. L-Valine + 2-Oxoglutarate <=> 3-Methyl-2-oxobutanoic acid + L-Glutamate (R01214, EC 2.6.1.42). Catalysed by branched-chain amino acid aminotransferase: AQ619_05060.
Step 6: New starting compound: 2-Oxobutanoate <=> (S)-2-Aceto-2-hydroxybutanoate. Pyruvate + 2-Oxobutanoate <=> (S)-2-Aceto-2-hydroxybutanoate + CO2 (R08648, EC 2.2.1.6). Catalysed by acetolactate synthase I/II/III large subunit: AQ619_01640, AQ619_11815; acetolactate synthase I/III small subunit: AQ619_11820.
Step 7: (S)-2-Aceto-2-hydroxybutanoate <=> (R)-3-Hydroxy-3-methyl-2-oxopentanoate (R05069, EC 1.1.1.86). Catalysed by ketol-acid reductoisomerase: AQ619_11920.
Step 8: (R)-3-Hydroxy-3-methyl-2-oxopentanoate <=> (R)-2,3-Dihydroxy-3-methylpentanoate. (R)-2,3-Dihydroxy-3-methylpentanoate + NADP+ <=> (R)-3-Hydroxy-3-methyl-2-oxopentanoate + NADPH + H+ (R05068, EC 1.1.1.86). Catalysed by ketol-acid reductoisomerase: AQ619_11920.
Step 9: (R)-2,3-Dihydroxy-3-methylpentanoate <=> (S)-3-Methyl-2-oxopentanoic acid. (R)-2,3-Dihydroxy-3-methylpentanoate <=> (S)-3-Methyl-2-oxopentanoic acid + H2O (R05070, EC 4.2.1.9). Catalysed by dihydroxy-acid dehydratase: AQ619_11375.
Step 10: (S)-3-Methyl-2-oxopentanoic acid <=> L-Isoleucine. L-Isoleucine + 2-Oxoglutarate <=> (S)-3-Methyl-2-oxopentanoic acid + L-Glutamate (R02199, EC 2.6.1.42). Catalysed by branched-chain amino acid aminotransferase: AQ619_05060.

[Reaction sequence 2]
Step 1: Phosphoenolpyruvate + D-Erythrose 4-phosphate <=> 2-Dehydro-3-deoxy-D-arabino-heptonate 7-phosphate. Phosphoenolpyruvate + D-Erythrose 4-phosphate + H2O <=> 2-Dehydro-3-deoxy-D-arabino-heptonate 7-phosphate + Orthophosphate (R01826, EC 2.5.1.54). Catalysed by 3-deoxy-7-phosphoheptulonate synthase: AQ619_05890.
Step 2: 2-Dehydro-3-deoxy-D-arabino-heptonate 7-phosphate <=> 3-Dehydroquinate. 2-Dehydro-3-deoxy-D-arabino-heptonate 7-phosphate <=> 3-Dehydroquinate + Orthophosphate (R03083, EC 4.2.3.4). Catalysed by 3-dehydroquinate synthase: AQ619_13290.
Step 3: 3-Dehydroquinate <=> 3-Dehydroshikimate. 3-Dehydroquinate <=> 3-Dehydroshikimate + H2O (R03084, EC 4.2.1.10). Catalysed by 3-dehydroquinate dehydratase II: AQ619_09170.
Step 4: 3-Dehydroshikimate <=> Shikimate. Shikimate + NADP+ <=> 3-Dehydroshikimate + NADPH + H+ (R02413, EC 1.1.1.25). Catalysed by shikimate dehydrogenase: AQ619_17770.
Step 5: Shikimate <=> Shikimate 3-phosphate. ATP + Shikimate <=> ADP + Shikimate 3-phosphate (R02412, EC 2.7.1.71). Catalysed by shikimate kinase: AQ619_13285.
Step 6: Shikimate 3-phosphate <=> 5-O-(1-Carboxyvinyl)-3-phosphoshikimate. Phosphoenolpyruvate + Shikimate 3-phosphate <=> Orthophosphate + 5-O-(1-Carboxyvinyl)-3-phosphoshikimate (R03460, EC 2.5.1.19). Catalysed by 3-phosphoshikimate 1-carboxyvinyltransferase: AQ619_17035.
Step 7: 5-O-(1-Carboxyvinyl)-3-phosphoshikimate <=> Chorismate. 5-O-(1-Carboxyvinyl)-3-phosphoshikimate <=> Chorismate + Orthophosphate (R01714, EC 4.2.3.5). Catalysed by chorismate synthase: AQ619_14570.

[Reaction sequence 3]
Step 1: Chorismate <=> Anthranilate. Chorismate + Ammonia <=> Anthranilate + Pyruvate + H2O (R00985, EC 4.1.3.27). Catalysed by anthranilate synthase component I: AQ619_08960; anthranilate synthase component II: AQ619_08970. Alternatively: Chorismate + L-Glutamine <=> Anthranilate + Pyruvate + L-Glutamate (R00986, EC 4.1.3.27). Catalysed by anthranilate synthase component I: AQ619_08960; anthranilate synthase component II: AQ619_08970.
Step 2: Anthranilate <=> N-(5-Phospho-D-ribosyl)anthranilate. N-(5-Phospho-D-ribosyl)anthranilate + Diphosphate <=> Anthranilate + 5-Phospho-alpha-D-ribose 1-diphosphate (R01073, EC 2.4.2.18). Catalysed by anthranilate phosphoribosyltransferase: AQ619_08975.
Step 3: N-(5-Phospho-D-ribosyl)anthranilate <=> 1-(2-Carboxyphenylamino)-1-deoxy-D-ribulose 5-phosphate (R03509, EC 5.3.1.24). Catalysed by phosphoribosylanthranilate isomerase: AQ619_00520.
Step 4: 1-(2-Carboxyphenylamino)-1-deoxy-D-ribulose 5-phosphate <=> Indoleglycerol phosphate. 1-(2-Carboxyphenylamino)-1-deoxy-D-ribulose 5-phosphate <=> Indoleglycerol phosphate + CO2 + H2O (R03508, EC 4.1.1.48). Catalysed by indole-3-glycerol phosphate synthase: AQ619_08980.
Step 5: Indoleglycerol phosphate <=> L-Tryptophan. L-Serine + Indoleglycerol phosphate <=> L-Tryptophan + D-Glyceraldehyde 3-phosphate + H2O (R02722, EC 4.2.1.20). Catalysed by tryptophan synthase alpha chain: trpA (AQ619_00530); tryptophan synthase beta chain: AQ619_00525.

[Reaction sequence 4]
Step 1: Acetyl-CoA + Oxaloacetate <=> Citrate. Citrate + CoA <=> Acetyl-CoA + H2O + Oxaloacetate (R00351, EC 2.3.3.1). Catalysed by citrate synthase: gltA (AQ619_08695), AQ619_17250, AQ619_17255.
Step 2: Citrate <=> cis-Aconitate. Citrate <=> cis-Aconitate + H2O (R01325, EC 4.2.1.3). Catalysed by aconitate hydratase: AQ619_17545.
Step 3: cis-Aconitate <=> Isocitrate. Isocitrate <=> cis-Aconitate + H2O (R01900, EC 4.2.1.3). Catalysed by aconitate hydratase: AQ619_17545.
Step 4: Isocitrate <=> Glyoxylate. Isocitrate <=> Succinate + Glyoxylate (R00479, EC 4.1.3.1). Catalysed by isocitrate/methylisocitrate lyase: AQ619_18090.
Step 5: Acetyl-CoA + Glyoxylate <=> (S)-Malate. (S)-Malate + CoA <=> Acetyl-CoA + H2O + Glyoxylate (R00472, EC 2.3.3.9). Catalysed by malate synthase: AQ619_18100.
Step 6: (S)-Malate <=> Oxaloacetate. (S)-Malate + NAD+ <=> Oxaloacetate + NADH + H+ (R00342, EC 1.1.1.37). Catalysed by malate dehydrogenase: AQ619_17490.

[Reaction sequence 5]
Step 1: L-Aspartate <=> 4-Phospho-L-aspartate. ATP + L-Aspartate <=> ADP + 4-Phospho-L-aspartate (R00480, EC 2.7.2.4). Catalysed by aspartate kinase: AQ619_03415.
Step 2: 4-Phospho-L-aspartate <=> L-Aspartate 4-semialdehyde. L-Aspartate 4-semialdehyde + Orthophosphate + NADP+ <=> 4-Phospho-L-aspartate + NADPH + H+ (R02291, EC 1.2.1.11). Catalysed by aspartate-semialdehyde dehydrogenase: AQ619_00750, AQ619_01170.
Step 3: L-Aspartate 4-semialdehyde <=> L-Homoserine. L-Homoserine + NAD+ <=> L-Aspartate 4-semialdehyde + NADH + H+ (R01773, EC 1.1.1.3). Catalysed by homoserine dehydrogenase: AQ619_09840. Alternatively: L-Homoserine + NADP+ <=> L-Aspartate 4-semialdehyde + NADPH + H+ (R01775, EC 1.1.1.3). Catalysed by homoserine dehydrogenase: AQ619_09840.
Step 4: L-Homoserine <=> O-Phospho-L-homoserine. ATP + L-Homoserine <=> ADP + O-Phospho-L-homoserine (R01771, EC 2.7.1.39). Catalysed by homoserine kinase type II: AQ619_01455.
Step 5: O-Phospho-L-homoserine <=> L-Threonine. O-Phospho-L-homoserine + H2O <=> L-Threonine + Orthophosphate (R01466, EC 4.2.3.1). Catalysed by threonine synthase: AQ619_01295.

[Reaction sequence 6 (genes listed for only part of it)]
Step 1: Geranylgeranyl diphosphate <=> Prephytoene diphosphate. 2 Geranylgeranyl diphosphate <=> Diphosphate + Prephytoene diphosphate (R02065, EC 2.5.1.32). Catalysed by 15-cis-phytoene synthase: AQ619_10255, AQ619_11245.
Step 2: Prephytoene diphosphate <=> 15-cis-Phytoene. Prephytoene diphosphate <=> Diphosphate + 15-cis-Phytoene (R04218, EC 2.5.1.32). Catalysed by 15-cis-phytoene synthase: AQ619_10255, AQ619_11245.
Step 3: 15-cis-Phytoene <=> 15,9'-dicis-Phytofluene. Reaction R09653. No gene is listed for this step.
Step 4: 15,9'-dicis-Phytofluene <=> 9,15,9'-tricis-zeta-Carotene. Reaction R09654. No gene is listed for this step.
Step 5: 9,15,9'-tricis-zeta-Carotene <=> 9,9'-dicis-zeta-Carotene. Reaction R09655. No gene is listed for this step.
Step 6: 9,9'-dicis-zeta-Carotene <=> 7,9,9'-tricis-Neurosporene. Reaction R09656. No gene is listed for this step.
Step 7: 7,9,9'-tricis-Neurosporene <=> 7,9,7',9'-tetracis-Lycopene. Reaction R09658. No gene is listed for this step.
Step 8: 7,9,7',9'-tetracis-Lycopene <=> Lycopene. Reaction R07512. No gene is listed for this step.
Step 9: From the product of step 2: 15-cis-Phytoene <=> all-trans-Phytofluene. 15-cis-Phytoene + Acceptor <=> all-trans-Phytofluene + Reduced acceptor (R09692, EC 1.3.99.28, 1.3.99.29, 1.3.99.31). Catalysed by phytoene desaturase: AQ619_10250.
Step 10: all-trans-Phytofluene <=> all-trans-zeta-Carotene. all-trans-Phytofluene + Acceptor <=> all-trans-zeta-Carotene + Reduced acceptor (R04787, EC 1.3.99.28, 1.3.99.29, 1.3.99.31). Catalysed by phytoene desaturase: AQ619_10250.
Step 11: all-trans-zeta-Carotene <=> all-trans-Neurosporene. all-trans-zeta-Carotene + Reduced acceptor + Oxygen <=> all-trans-Neurosporene + 2 H2O + Acceptor (R04798, EC 1.3.99.26, 1.3.99.28, 1.3.99.31). Catalysed by phytoene desaturase: AQ619_10250.
Step 12: all-trans-Neurosporene <=> Lycopene. all-trans-Neurosporene + Reduced acceptor + Oxygen <=> Lycopene + Acceptor + 2 H2O (R04800, EC 1.3.99.26, 1.3.99.31). Catalysed by phytoene desaturase: AQ619_10250.

[Reaction sequence 7]
Step 1: L-Valine <=> 3-Methyl-2-oxobutanoic acid. Reaction R01214 (AQ619_05060), as in step 5 of reaction sequence 1.
Step 2: 3-Methyl-2-oxobutanoic acid <=> 2-Dehydropantoate. 5,10-Methylenetetrahydrofolate + 3-Methyl-2-oxobutanoic acid + H2O <=> Tetrahydrofolate + 2-Dehydropantoate (R01226, EC 2.1.2.11). Catalysed by 3-methyl-2-oxobutanoate hydroxymethyltransferase: AQ619_08070.
Step 3: 2-Dehydropantoate <=> (R)-Pantoate. (R)-Pantoate + NADP+ <=> 2-Dehydropantoate + NADPH + H+ (R02472, EC 1.1.1.169). Catalysed by 2-dehydropantoate 2-reductase: AQ619_01190.
Step 4: New starting compound: L-Aspartate <=> beta-Alanine. L-Aspartate <=> beta-Alanine + CO2 (R00489, EC 4.1.1.11). Catalysed by aspartate 1-decarboxylase: AQ619_05920.
Step 5: (R)-Pantoate + beta-Alanine <=> Pantothenate. ATP + (R)-Pantoate + beta-Alanine <=> AMP + Diphosphate + Pantothenate (R02473, EC 6.3.2.1). Catalysed by pantoate--beta-alanine ligase: AQ619_10480.

[Reaction sequence 8]
Step 1: D-Glucose 1-phosphate <=> dTDP-glucose. dTTP + D-Glucose 1-phosphate <=> Diphosphate + dTDP-glucose (R02328, EC 2.7.7.24). Catalysed by glucose-1-phosphate thymidylyltransferase: AQ619_17335.
Step 2: dTDP-glucose <=> dTDP-4-oxo-6-deoxy-D-glucose. dTDP-glucose <=> dTDP-4-oxo-6-deoxy-D-glucose + H2O (R06513, EC 4.2.1.46). Catalysed by dTDP-glucose 4,6-dehydratase: AQ619_17325.
Step 3: dTDP-4-oxo-6-deoxy-D-glucose <=> dTDP-4-dehydro-beta-L-rhamnose (R06514, EC 5.1.3.13). Catalysed by dTDP-4-dehydrorhamnose 3,5-epimerase: AQ619_12230, AQ619_17305.
Step 4: dTDP-4-dehydro-beta-L-rhamnose <=> dTDP-L-rhamnose. dTDP-L-rhamnose + NADP+ <=> dTDP-4-dehydro-beta-L-rhamnose + NADPH + H+ (R02777, EC 1.1.1.133). Catalysed by dTDP-4-dehydrorhamnose reductase: AQ619_17330, AQ619_17380.

[Reaction sequence 9]
Step 1: Lycopene <=> gamma-Carotene (R05341, EC 5.5.1.19). Catalysed by lycopene beta-cyclase: AQ619_10245.
Step 2: gamma-Carotene <=> beta-Carotene (R03824, EC 5.5.1.19). Catalysed by lycopene beta-cyclase: AQ619_10245.
Step 3: beta-Carotene <=> beta-Cryptoxanthin. beta-Carotene + 2 Reduced ferredoxin + H+ + Oxygen <=> beta-Cryptoxanthin + 2 Oxidized ferredoxin + H2O (R07558, EC 1.14.15.24). Catalysed by beta-carotene 3-hydroxylase: AQ619_10260.
Step 4: beta-Cryptoxanthin <=> Zeaxanthin. beta-Cryptoxanthin + 2 Reduced ferredoxin + H+ + Oxygen <=> Zeaxanthin + 2 Oxidized ferredoxin + H2O (R07559, EC 1.14.15.24). Catalysed by beta-carotene 3-hydroxylase: AQ619_10260.

[Reaction sequence 10]
Step 1: L-Serine <=> O-Acetyl-L-serine. L-Serine + Acetyl-CoA <=> O-Acetyl-L-serine + CoA (R00586, EC 2.3.1.30). Catalysed by serine O-acetyltransferase: AQ619_04240.
Step 2: O-Acetyl-L-serine + Hydrogen sulfide <=> L-Cysteine. O-Acetyl-L-serine + Hydrogen sulfide <=> L-Cysteine + Acetate (R00897, EC 2.5.1.47). Catalysed by cysteine synthase: AQ619_09725, AQ619_16215.

[Reaction sequence 11 (genes listed for only part of it)]
Step 1: 5-Phospho-alpha-D-ribose 1-diphosphate <=> 1-(5-Phospho-D-ribosyl)-ATP. 1-(5-Phospho-D-ribosyl)-ATP + Diphosphate <=> ATP + 5-Phospho-alpha-D-ribose 1-diphosphate (R01071, EC 2.4.2.17). Catalysed by ATP phosphoribosyltransferase: AQ619_00965; ATP phosphoribosyltransferase regulatory subunit: AQ619_00960.
Step 2: 1-(5-Phospho-D-ribosyl)-ATP <=> Phosphoribosyl-AMP. 1-(5-Phospho-D-ribosyl)-ATP + H2O <=> Phosphoribosyl-AMP + Diphosphate (R04035, EC 3.6.1.31). Catalysed by phosphoribosyl-ATP pyrophosphohydrolase: AQ619_17930.
Step 3: Phosphoribosyl-AMP <=> 5-(5-Phospho-D-ribosylaminoformimino)-1-(5-phosphoribosyl)-imidazole-4-carboxamide. Phosphoribosyl-AMP + H2O <=> 5-(5-Phospho-D-ribosylaminoformimino)-1-(5-phosphoribosyl)-imidazole-4-carboxamide (R04037, EC 3.5.4.19). Catalysed by phosphoribosyl-AMP cyclohydrolase: AQ619_02285.
Step 4: 5-(5-Phospho-D-ribosylaminoformimino)-1-(5-phosphoribosyl)-imidazole-4-carboxamide <=> N-(5'-Phospho-D-1'-ribulosylformimino)-5-amino-1-(5''-phospho-D-ribosyl)-4-imidazolecarboxamide (R04640, EC 5.3.1.16). Catalysed by phosphoribosylformimino-5-aminoimidazole carboxamide ribotide isomerase: AQ619_17940.
Step 5: N-(5'-Phospho-D-1'-ribulosylformimino)-5-amino-1-(5''-phospho-D-ribosyl)-4-imidazolecarboxamide <=> D-erythro-1-(Imidazol-4-yl)glycerol 3-phosphate. N-(5'-Phospho-D-1'-ribulosylformimino)-5-amino-1-(5''-phospho-D-ribosyl)-4-imidazolecarboxamide + L-Glutamine <=> D-erythro-1-(Imidazol-4-yl)glycerol 3-phosphate + 1-(5'-Phosphoribosyl)-5-amino-4-imidazolecarboxamide + L-Glutamate (R04558, EC 4.3.2.10). Catalysed by imidazole glycerol-phosphate synthase subunit HisF: AQ619_17935; imidazole glycerol-phosphate synthase subunit HisH: AQ619_17945.
Step 6: D-erythro-1-(Imidazol-4-yl)glycerol 3-phosphate <=> 3-(Imidazol-4-yl)-2-oxopropyl phosphate. D-erythro-1-(Imidazol-4-yl)glycerol 3-phosphate <=> 3-(Imidazol-4-yl)-2-oxopropyl phosphate + H2O (R03457, EC 4.2.1.19). Catalysed by imidazoleglycerol-phosphate dehydratase: AQ619_17950.
Step 7: 3-(Imidazol-4-yl)-2-oxopropyl phosphate <=> L-Histidinol phosphate. L-Histidinol phosphate + 2-Oxoglutarate <=> 3-(Imidazol-4-yl)-2-oxopropyl phosphate + L-Glutamate (R03243, EC 2.6.1.9). Catalysed by histidinol-phosphate aminotransferase: AQ619_02070, AQ619_04840, AQ619_10820.
Step 8: L-Histidinol phosphate <=> L-Histidinol. Reaction R03013. No gene is listed for this step.
Step 9: L-Histidinol <=> L-Histidinal. L-Histidinol + NAD+ <=> L-Histidinal + NADH + H+ (R03012, EC 1.1.1.23). Catalysed by histidinol dehydrogenase: AQ619_05680.
Step 10: L-Histidinal <=> L-Histidine. L-Histidinal + H2O + NAD+ <=> L-Histidine + NADH + H+ (R01163, EC 1.1.1.23). Catalysed by histidinol dehydrogenase: AQ619_05680.

[Reaction sequence 12 (genes listed for only part of it)]
Step 1: L-Glutamate <=> L-Glutamyl-tRNA(Glu). tRNA(Glu) + L-Glutamate + ATP <=> L-Glutamyl-tRNA(Glu) + Diphosphate + AMP (R05578, EC 6.1.1.17). Catalysed by glutamyl-tRNA synthetase: AQ619_08700.
Step 2: L-Glutamyl-tRNA(Glu) <=> (S)-4-Amino-5-oxopentanoate. Reaction R04109. No gene is listed for this step.
Step 3: (S)-4-Amino-5-oxopentanoate <=> 5-Aminolevulinate. 5-Aminolevulinate <=> (S)-4-Amino-5-oxopentanoate (R02272, EC 5.4.3.8). Catalysed by glutamate-1-semialdehyde 2,1-aminomutase: AQ619_14535.
Step 4: 5-Aminolevulinate <=> Porphobilinogen. 2 5-Aminolevulinate <=> Porphobilinogen + 2 H2O (R00036, EC 4.2.1.24). Catalysed by porphobilinogen synthase: AQ619_10025.
Step 5: Porphobilinogen <=> Hydroxymethylbilane. 4 Porphobilinogen + H2O <=> Hydroxymethylbilane + 4 Ammonia (R00084, EC 2.5.1.61). Catalysed by hydroxymethylbilane synthase: AQ619_16960.
Step 6: Hydroxymethylbilane <=> Uroporphyrinogen III. Hydroxymethylbilane <=> Uroporphyrinogen III + H2O (R03165, EC 4.2.1.75). Catalysed by uroporphyrinogen-III synthase: AQ619_16955.
Step 7: Uroporphyrinogen III <=> Coproporphyrinogen III. Uroporphyrinogen III <=> Coproporphyrinogen III + 4 CO2 (R03197, EC 4.1.1.37). Catalysed by uroporphyrinogen decarboxylase: AQ619_17785.
Step 8: Coproporphyrinogen III <=> Protoporphyrinogen IX. Coproporphyrinogen III + Oxygen <=> Protoporphyrinogen IX + 2 CO2 + 2 H2O (R03220, EC 1.3.3.3). Catalysed by coproporphyrinogen III oxidase: AQ619_01740. Alternatively: Coproporphyrinogen III + 2 S-Adenosyl-L-methionine <=> Protoporphyrinogen IX + 2 CO2 + 2 L-Methionine + 2 5'-Deoxyadenosine (R06895, EC 1.3.98.3). Catalysed by oxygen-independent coproporphyrinogen III oxidase: AQ619_04995.
Step 9: Protoporphyrinogen IX => Protoporphyrin. Protoporphyrinogen IX + 3 Acceptor <=> Protoporphyrin + 3 Reduced acceptor (R12605, EC 1.3.99.-). Catalysed by protoporphyrinogen IX oxidase: AQ619_17795.
Step 10: Protoporphyrin <=> Heme. Protoporphyrin + Fe2+ <=> Heme + 2 H+ (R00310, EC 4.98.1.1). Catalysed by protoporphyrin/coproporphyrin ferrochelatase: AQ619_17790.

[Reaction sequence 13 (genes listed for only part of it)]
Step 1: GTP <=> 2,5-Diamino-6-(5-phospho-D-ribosylamino)pyrimidin-4(3H)-one. GTP + 4 H2O <=> Formate + 2,5-Diamino-6-(5-phospho-D-ribosylamino)pyrimidin-4(3H)-one + 2 Orthophosphate (R00425, EC 3.5.4.25). Catalysed by 3,4-dihydroxy 2-butanone 4-phosphate synthase / GTP cyclohydrolase II: AQ619_03555.
Step 2: 2,5-Diamino-6-(5-phospho-D-ribosylamino)pyrimidin-4(3H)-one <=> 5-Amino-6-(5'-phosphoribosylamino)uracil. 2,5-Diamino-6-(5-phospho-D-ribosylamino)pyrimidin-4(3H)-one + H2O <=> 5-Amino-6-(5'-phosphoribosylamino)uracil + Ammonia (R03459, EC 3.5.4.26). Catalysed by diaminohydroxyphosphoribosylaminopyrimidine deaminase / 5-amino-6-(5-phosphoribosylamino)uracil reductase: AQ619_03545.
Step 3: 5-Amino-6-(5'-phosphoribosylamino)uracil <=> 5-Amino-6-(5'-phospho-D-ribitylamino)uracil. 5-Amino-6-(5'-phospho-D-ribitylamino)uracil + NADP+ <=> 5-Amino-6-(5'-phosphoribosylamino)uracil + NADPH + H+ (R03458, EC 1.1.1.193). Catalysed by diaminohydroxyphosphoribosylaminopyrimidine deaminase / 5-amino-6-(5-phosphoribosylamino)uracil reductase: AQ619_03545.
Step 4: 5-Amino-6-(5'-phospho-D-ribitylamino)uracil <=> 5-Amino-6-(1-D-ribitylamino)uracil. Reaction R07280. No gene is listed for this step.
Step 5: New starting compound: D-Ribulose 5-phosphate <=> L-3,4-Dihydroxybutan-2-one 4-phosphate. D-Ribulose 5-phosphate <=> L-3,4-Dihydroxybutan-2-one 4-phosphate + Formate (R07281, EC 4.1.99.12). Catalysed by 3,4-dihydroxy 2-butanone 4-phosphate synthase / GTP cyclohydrolase II: AQ619_03555.
Step 6: 5-Amino-6-(1-D-ribitylamino)uracil + L-3,4-Dihydroxybutan-2-one 4-phosphate <=> 6,7-Dimethyl-8-(D-ribityl)lumazine. 5-Amino-6-(1-D-ribitylamino)uracil + L-3,4-Dihydroxybutan-2-one 4-phosphate <=> 6,7-Dimethyl-8-(D-ribityl)lumazine + 2 H2O + Orthophosphate (R04457, EC 2.5.1.78). Catalysed by 6,7-dimethyl-8-ribityllumazine synthase: AQ619_03560, AQ619_09960.
Step 7: 6,7-Dimethyl-8-(D-ribityl)lumazine <=> Riboflavin. 2 6,7-Dimethyl-8-(D-ribityl)lumazine <=> Riboflavin + 5-Amino-6-(1-D-ribitylamino)uracil (R00066, EC 2.5.1.9). Catalysed by riboflavin synthase: AQ619_03550.
Step 8: Riboflavin <=> FMN. ATP + Riboflavin <=> ADP + FMN (R00549, EC 2.7.1.26). Catalysed by riboflavin kinase / FMN adenylyltransferase: AQ619_02700.
Step 9: FMN <=> FAD. ATP + FMN <=> Diphosphate + FAD (R00161, EC 2.7.7.2). Catalysed by riboflavin kinase / FMN adenylyltransferase: AQ619_02700.

[Reaction sequence 14 (genes listed for only part of it)]
Step 1: D-Glyceraldehyde 3-phosphate + Pyruvate <=> 1-Deoxy-D-xylulose 5-phosphate. Pyruvate + D-Glyceraldehyde 3-phosphate <=> 1-Deoxy-D-xylulose 5-phosphate + CO2 (R05636, EC 2.2.1.7). Catalysed by 1-deoxy-D-xylulose-5-phosphate synthase: AQ619_11645.
Step 2: 1-Deoxy-D-xylulose 5-phosphate <=> 2-C-Methyl-D-erythritol 4-phosphate. 2-C-Methyl-D-erythritol 4-phosphate + NADP+ <=> 1-Deoxy-D-xylulose 5-phosphate + NADPH + H+ (R05688, EC 1.1.1.267). Catalysed by 1-deoxy-D-xylulose-5-phosphate reductoisomerase: AQ619_08650.
Step 3: 2-C-Methyl-D-erythritol 4-phosphate <=> 4-(Cytidine 5'-diphospho)-2-C-methyl-D-erythritol. 2-C-Methyl-D-erythritol 4-phosphate + CTP <=> 4-(Cytidine 5'-diphospho)-2-C-methyl-D-erythritol + Diphosphate (R05633, EC 2.7.7.60). Catalysed by 2-C-methyl-D-erythritol 4-phosphate cytidylyltransferase / 2-C-methyl-D-erythritol 2,4-cyclodiphosphate synthase: AQ619_08855.
Step 4: 4-(Cytidine 5'-diphospho)-2-C-methyl-D-erythritol <=> 2-Phospho-4-(cytidine 5'-diphospho)-2-C-methyl-D-erythritol. 4-(Cytidine 5'-diphospho)-2-C-methyl-D-erythritol + ATP <=> 2-Phospho-4-(cytidine 5'-diphospho)-2-C-methyl-D-erythritol + ADP (R05634, EC 2.7.1.148). Catalysed by 4-diphosphocytidyl-2-C-methyl-D-erythritol kinase: AQ619_09355.
Step 5: 2-Phospho-4-(cytidine 5'-diphospho)-2-C-methyl-D-erythritol <=> 2-C-Methyl-D-erythritol 2,4-cyclodiphosphate. 2-Phospho-4-(cytidine 5'-diphospho)-2-C-methyl-D-erythritol <=> 2-C-Methyl-D-erythritol 2,4-cyclodiphosphate + CMP (R05637, EC 4.6.1.12). Catalysed by 2-C-methyl-D-erythritol 4-phosphate cytidylyltransferase / 2-C-methyl-D-erythritol 2,4-cyclodiphosphate synthase: AQ619_08855.
Step 6: 2-C-Methyl-D-erythritol 2,4-cyclodiphosphate <=> 1-Hydroxy-2-methyl-2-butenyl 4-diphosphate. 2-C-Methyl-D-erythritol 2,4-cyclodiphosphate + 2 Reduced ferredoxin <=> 1-Hydroxy-2-methyl-2-butenyl 4-diphosphate + H2O + 2 Oxidized ferredoxin (R08689, EC 1.17.7.1). Catalysed by (E)-4-hydroxy-3-methylbut-2-enyl-diphosphate synthase: AQ619_03450. Alternatively: 1-Hydroxy-2-methyl-2-butenyl 4-diphosphate + H2O + Oxidized flavodoxin <=> 2-C-Methyl-D-erythritol 2,4-cyclodiphosphate + Reduced flavodoxin (R10859, EC 1.17.7.3). Catalysed by (E)-4-hydroxy-3-methylbut-2-enyl-diphosphate synthase: AQ619_03450.
Step 7: 1-Hydroxy-2-methyl-2-butenyl 4-diphosphate <=> Isopentenyl diphosphate. 1-Hydroxy-2-methyl-2-butenyl 4-diphosphate + 2 Reduced ferredoxin + 2 H+ <=> Isopentenyl diphosphate + 2 Oxidized ferredoxin + H2O (R05884, EC 1.17.7.4). Catalysed by 4-hydroxy-3-methylbut-2-en-1-yl diphosphate reductase: ispH (AQ619_01460).
Step 8: Isopentenyl diphosphate <=> Dimethylallyl diphosphate. Reaction R01123. No gene is listed for this step.

[Reaction sequence 15 (genes listed for only part of it)]
Step 1: L-Aspartate <=> 4-Phospho-L-aspartate. Reaction R00480 (AQ619_03415), as in step 1 of reaction sequence 5.
Step 2: 4-Phospho-L-aspartate <=> L-Aspartate 4-semialdehyde. Reaction R02291 (AQ619_00750, AQ619_01170), as in step 2 of reaction sequence 5.
Step 3: L-Aspartate 4-semialdehyde <=> (2S,4S)-4-Hydroxy-2,3,4,5-tetrahydrodipicolinate. L-Aspartate 4-semialdehyde + Pyruvate <=> (2S,4S)-4-Hydroxy-2,3,4,5-tetrahydrodipicolinate + H2O (R10147, EC 4.3.3.7). Catalysed by 4-hydroxy-tetrahydrodipicolinate synthase: AQ619_06645.
Step 4: (2S,4S)-4-Hydroxy-2,3,4,5-tetrahydrodipicolinate <=> 2,3,4,5-Tetrahydrodipicolinate. 2,3,4,5-Tetrahydrodipicolinate + NAD+ + H2O <=> (2S,4S)-4-Hydroxy-2,3,4,5-tetrahydrodipicolinate + NADH + H+ (R04198, EC 1.17.1.8). Catalysed by 4-hydroxy-tetrahydrodipicolinate reductase: AQ619_00510. Alternatively: 2,3,4,5-Tetrahydrodipicolinate + NADP+ + H2O <=> (2S,4S)-4-Hydroxy-2,3,4,5-tetrahydrodipicolinate + NADPH + H+ (R04199, EC 1.17.1.8). Catalysed by 4-hydroxy-tetrahydrodipicolinate reductase: AQ619_00510.
Step 5: 2,3,4,5-Tetrahydrodipicolinate <=> LL-2,6-Diaminoheptanedioate. Reaction R07613. No gene is listed for this step.
Step 6: LL-2,6-Diaminoheptanedioate <=> meso-2,6-Diaminoheptanedioate (R02735, EC 5.1.1.7). Catalysed by diaminopimelate epimerase: AQ619_17635.
Step 7: meso-2,6-Diaminoheptanedioate <=> L-Lysine. meso-2,6-Diaminoheptanedioate <=> L-Lysine + CO2 (R00451, EC 4.1.1.20). Catalysed by diaminopimelate decarboxylase: AQ619_10765.

[Reaction sequence 16 (genes listed for only part of it)]
Step 1: Chorismate <=> 4-Hydroxybenzoate. Reaction R01302. No gene is listed for this step.
Step 2: 4-Hydroxybenzoate + all-trans-Polyprenyl diphosphate <=> 4-Hydroxy-3-polyprenylbenzoate. all-trans-Polyprenyl diphosphate + 4-Hydroxybenzoate <=> 4-Hydroxy-3-polyprenylbenzoate + Diphosphate (R05000, EC 2.5.1.39). Catalysed by 4-hydroxybenzoate polyprenyltransferase: AQ619_16015.
Step 3: 4-Hydroxy-3-polyprenylbenzoate <=> 2-Polyprenylphenol. 2-Polyprenylphenol + CO2 <=> 4-Hydroxy-3-polyprenylbenzoate (R04985, EC 4.1.1.98). Catalysed by 4-hydroxy-3-polyprenylbenzoate decarboxylase: AQ619_15750; flavin prenyltransferase: AQ619_15315.
Step 4: 2-Polyprenylphenol <=> 2-Polyprenyl-6-hydroxyphenol. Reaction R08768. No gene is listed for this step.
Step 5: 2-Polyprenyl-6-hydroxyphenol <=> 2-Polyprenyl-6-methoxyphenol. 2-Polyprenyl-6-hydroxyphenol + S-Adenosyl-L-methionine <=> 2-Polyprenyl-6-methoxyphenol + S-Adenosyl-L-homocysteine (R08769, EC 2.1.1.222). Catalysed by 2-polyprenyl-6-hydroxyphenyl methylase / 3-demethylubiquinone-9 3-methyltransferase: AQ619_03410.
Step 6: 2-Polyprenyl-6-methoxyphenol <=> 2-Methoxy-6-all-trans-polyprenyl-1,4-benzoquinol. 2-Polyprenyl-6-methoxyphenol + Oxygen <=> 2-Methoxy-6-all-trans-polyprenyl-1,4-benzoquinol + H2O (R12658, EC 1.14.13.-). Catalysed by 2-octaprenyl-6-methoxyphenol hydroxylase: AQ619_16485.
Step 7: 2-Methoxy-6-all-trans-polyprenyl-1,4-benzoquinol <=> 5-Methoxy-2-methyl-3-(all-trans-polyprenyl)benzene-1,4-diol. S-Adenosyl-L-methionine + 2-Methoxy-6-all-trans-polyprenyl-1,4-benzoquinol <=> S-Adenosyl-L-homocysteine + 5-Methoxy-2-methyl-3-(all-trans-polyprenyl)benzene-1,4-diol (R09737, EC 2.1.1.201). Catalysed by demethylmenaquinone methyltransferase / 2-methoxy-6-polyprenyl-1,4-benzoquinol methylase: AQ619_18075.
Step 8: 5-Methoxy-2-methyl-3-(all-trans-polyprenyl)benzene-1,4-diol <=> 3-Demethylubiquinol. 5-Methoxy-2-methyl-3-(all-trans-polyprenyl)benzene-1,4-diol + Reduced acceptor + Oxygen <=> 3-Demethylubiquinol + Acceptor + H2O (R12067, EC 1.14.99.60). Catalysed by 3-demethoxyubiquinol 3-hydroxylase: AQ619_10655.
Step 9: 3-Demethylubiquinol <=> Ubiquinol. S-Adenosyl-L-methionine + 3-Demethylubiquinol <=> S-Adenosyl-L-homocysteine + Ubiquinol (R12657, EC 2.1.1.64). Catalysed by 2-polyprenyl-6-hydroxyphenyl methylase / 3-demethylubiquinone-9 3-methyltransferase: AQ619_03410.

[Reaction sequence 17 (genes listed for only part of it)]
Step 1: L-Glutamyl-tRNA(Glu) <=> (S)-4-Amino-5-oxopentanoate. Reaction R04109. No gene is listed for this step.
Step 2: (S)-4-Amino-5-oxopentanoate <=> 5-Aminolevulinate. Reaction R02272 (AQ619_14535), as in step 3 of reaction sequence 12.
Step 3: 5-Aminolevulinate <=> Porphobilinogen. Reaction R00036 (AQ619_10025), as in step 4 of reaction sequence 12.
Step 4: Porphobilinogen <=> Hydroxymethylbilane. Reaction R00084 (AQ619_16960), as in step 5 of reaction sequence 12.
Step 5: Hydroxymethylbilane <=> Uroporphyrinogen III. Reaction R03165 (AQ619_16955), as in step 6 of reaction sequence 12.
Step 6: Uroporphyrinogen III <=> Precorrin 2. 2 S-Adenosyl-L-methionine + Uroporphyrinogen III <=> 2 S-Adenosyl-L-homocysteine + Precorrin 2 (R03194, EC 2.1.1.107). Catalysed by uroporphyrin-III C-methyltransferase: AQ619_05035.
Step 7: Precorrin 2 <=> Sirohydrochlorin. Precorrin 2 + NAD+ <=> Sirohydrochlorin + NADH + H+ (R03947, EC 1.3.1.76). Catalysed by precorrin-2 dehydrogenase: AQ619_00245.
Step 8: Sirohydrochlorin <=> Siroheme. Reaction R02864. No gene is listed for this step.

[Reaction sequence 18 (genes listed for only part of it)]
Step 1: Ammonia <=> L-Glutamine. ATP + L-Glutamate + Ammonia <=> ADP + Orthophosphate + L-Glutamine (R00253, EC 6.3.1.2). Catalysed by glutamine synthetase: glnA (AQ619_08365), AQ619_14495, AQ619_14530.
Step 2: L-Glutamine <=> Carbamoyl phosphate. 2 ATP + L-Glutamine + HCO3- + H2O <=> 2 ADP + Orthophosphate + L-Glutamate + Carbamoyl phosphate (R00575, EC 6.3.5.5). Catalysed by carbamoyl-phosphate synthase large subunit: AQ619_13935; carbamoyl-phosphate synthase small subunit: AQ619_13795.
Step 3: Carbamoyl phosphate <=> L-Citrulline. Carbamoyl phosphate + L-Ornithine <=> Orthophosphate + L-Citrulline (R01398, EC 2.1.3.3). Catalysed by ornithine carbamoyltransferase: AQ619_10940.
Step 4: L-Citrulline <=> N-(L-Arginino)succinate. ATP + L-Citrulline + L-Aspartate <=> AMP + Diphosphate + N-(L-Arginino)succinate (R01954, EC 6.3.4.5). Catalysed by argininosuccinate synthase: AQ619_16565.
Step 5: N-(L-Arginino)succinate <=> L-Arginine. N-(L-Arginino)succinate <=> Fumarate + L-Arginine (R01086, EC 4.3.2.1). Catalysed by argininosuccinate lyase: AQ619_10755.
Step 6: L-Arginine <=> CO2 + Ammonia. Reaction R13308. No gene is listed for this step.

[Reaction sequence 19]
Step 1: Dimethylallyl diphosphate + Isopentenyl diphosphate <=> Geranyl diphosphate. Dimethylallyl diphosphate + Isopentenyl diphosphate <=> Diphosphate + Geranyl diphosphate (R01658, EC 2.5.1.1). Catalysed by farnesyl diphosphate synthase: AQ619_11650; geranylgeranyl diphosphate synthase, type II: AQ619_10275.
Step 2: Geranyl diphosphate + Isopentenyl diphosphate <=> trans,trans-Farnesyl diphosphate. Geranyl diphosphate + Isopentenyl diphosphate <=> Diphosphate + trans,trans-Farnesyl diphosphate (R02003, EC 2.5.1.10). Catalysed by farnesyl diphosphate synthase: AQ619_11650; geranylgeranyl diphosphate synthase, type II: AQ619_10275.
Step 3: trans,trans-Farnesyl diphosphate + Isopentenyl diphosphate <=> Geranylgeranyl diphosphate. trans,trans-Farnesyl diphosphate + Isopentenyl diphosphate <=> Diphosphate + Geranylgeranyl diphosphate (R02061, EC 2.5.1.29). Catalysed by geranylgeranyl diphosphate synthase, type II: AQ619_10275.

[Reaction sequence 20 (genes listed for only part of it)]
Step 1: 3-Methyl-2-oxobutanoic acid + Acetyl-CoA <=> alpha-Isopropylmalate. Reaction R01213. No gene is listed for this step.
Step 2: alpha-Isopropylmalate <=> (2R,3S)-3-Isopropylmalate. alpha-Isopropylmalate <=> 2-Isopropylmaleate + H2O (R03968, EC 4.2.1.33). Catalysed by 3-isopropylmalate/(R)-2-methylmalate dehydratase large subunit: AQ619_00720; 3-isopropylmalate/(R)-2-methylmalate dehydratase small subunit: AQ619_00725. Then: (2R,3S)-3-Isopropylmalate <=> 2-Isopropylmaleate + H2O (R04001, EC 4.2.1.33). Catalysed by 3-isopropylmalate/(R)-2-methylmalate dehydratase large subunit: AQ619_00720; 3-isopropylmalate/(R)-2-methylmalate dehydratase small subunit: AQ619_00725.
Step 3: (2R,3S)-3-Isopropylmalate => 4-Methyl-2-oxopentanoate. (2R,3S)-3-Isopropylmalate + NAD+ <=> (2S)-2-Isopropyl-3-oxosuccinate + NADH + H+ (R04426, EC 1.1.1.85). Catalysed by 3-isopropylmalate dehydrogenase: AQ619_00735. Then: 4-Methyl-2-oxopentanoate + CO2 <=> (2S)-2-Isopropyl-3-oxosuccinate (R01652). Non-enzymatic.

[Reaction sequence 21 (genes listed for only part of it)]
Step 1: Lycopene <=> delta-Carotene. Reaction R06963. No gene is listed for this step.
Step 2: delta-Carotene <=> alpha-Carotene (R06962, EC 5.5.1.19). Catalysed by lycopene beta-cyclase: AQ619_10245.
Step 3: alpha-Carotene <=> Zeinoxanthin. alpha-Carotene + 2 Reduced ferredoxin + H+ + Oxygen <=> Zeinoxanthin + 2 Oxidized ferredoxin + H2O (R07530, EC 1.14.15.24). Catalysed by beta-carotene 3-hydroxylase: AQ619_10260.
Step 4: Zeinoxanthin <=> Lutein. Reaction R07531. No gene is listed for this step.

[Further reactions]
* Acetyl-CoA <=> Acetoacetyl-CoA. 2 Acetyl-CoA <=> CoA + Acetoacetyl-CoA (R00238, EC 2.3.1.9). Catalysed by acetyl-CoA C-acetyltransferase: AQ619_02370, AQ619_03580, AQ619_05740, AQ619_08375, AQ619_09685, AQ619_13235, AQ619_16200, AQ619_16780.
* trans-Anhydromevalonate 5-phosphate <=> Isopentenyl phosphate. trans-Anhydromevalonate 5-phosphate <=> Isopentenyl phosphate + CO2 (R12895, EC 4.1.1.126). Catalysed by flavin prenyltransferase: AQ619_15315.
* 2-Phosphoglycolate <=> Glycolate. 2-Phosphoglycolate + H2O <=> Glycolate + Orthophosphate (R01334, EC 3.1.3.18). Catalysed by phosphoglycolate phosphatase: AQ619_05865, AQ619_08030.
* Hydrogen peroxide <=> Oxygen. 2 Hydrogen peroxide <=> Oxygen + 2 H2O (R00009, EC 1.11.1.6). Catalysed by catalase: AQ619_16010.
* Glycine <=> L-Serine. 5,10-Methylenetetrahydrofolate + Glycine + H2O <=> Tetrahydrofolate + L-Serine (R00945, EC 2.1.2.1). Catalysed by glycine hydroxymethyltransferase: glyA (AQ619_09970).
* Hydroxypyruvate <=> D-Glycerate. D-Glycerate + NAD+ <=> Hydroxypyruvate + NADH + H+ (R01388, EC 1.1.1.26). Catalysed by glyoxylate reductase: AQ619_18005.
* D-Glycerate <=> 3-Phospho-D-glycerate. ATP + D-Glycerate <=> ADP + 3-Phospho-D-glycerate (R01514, EC 2.7.1.31). Catalysed by D-glycerate 3-kinase: AQ619_13900.
* Glycine <=> Ammonia. Glycine + Tetrahydrofolate + NAD+ <=> 5,10-Methylenetetrahydrofolate + Ammonia + CO2 + NADH + H+ (R01221, EC 1.4.1.27). Catalysed by glycine cleavage system P protein (glycine dehydrogenase) subunit 1: AQ619_01490; glycine cleavage system P protein (glycine dehydrogenase) subunit 2: AQ619_01495; dihydrolipoyl dehydrogenase: AQ619_08890, AQ619_15590; glycine cleavage system T protein (aminomethyltransferase): gcvT (AQ619_01480); glycine cleavage system H protein: AQ619_01485.
* Demethylmenaquinol <=> Menaquinol. Demethylmenaquinol + S-Adenosyl-L-methionine <=> Menaquinol + S-Adenosyl-L-homocysteine (R09736, EC 2.1.1.163). Catalysed by demethylmenaquinone methyltransferase / 2-methoxy-6-polyprenyl-1,4-benzoquinol methylase: AQ619_18075.
* D-Fructose 6-phosphate <=> D-Mannose 6-phosphate. D-Mannose 6-phosphate <=> D-Fructose 6-phosphate (R00772, EC 5.3.1.8). Catalysed by mannose-1-phosphate guanylyltransferase / mannose-6-phosphate isomerase: AQ619_17365.
* D-Mannose 6-phosphate <=> D-Mannose 1-phosphate (R01818, EC 5.4.2.8). Catalysed by phosphomannomutase / phosphoglucomutase: AQ619_11050.
* D-Mannose 1-phosphate <=> GDP-mannose. GTP + D-Mannose 1-phosphate <=> Diphosphate + GDP-mannose (R00885, EC 2.7.7.13). Catalysed by mannose-1-phosphate guanylyltransferase / mannose-6-phosphate isomerase: AQ619_17365.
* Glycine <=> 5-Aminolevulinate. Succinyl-CoA + Glycine <=> 5-Aminolevulinate + CoA + CO2 (R00830, EC 2.3.1.37). Catalysed by 5-aminolevulinate synthase: AQ619_09980.
* Anthraniloyl-CoA <=> 2-Methylquinolin-4-ol. Anthraniloyl-CoA + 2 Malonyl-CoA <=> 2-Methylquinolin-4-ol + 3 CO2 + 3 CoA (R12049, EC 2.3.1.-). Catalysed by acyl carrier protein: AQ619_07680, AQ619_08185.
* Indoleglycerol phosphate <=> Indole. Indoleglycerol phosphate <=> Indole + D-Glyceraldehyde 3-phosphate (R02340, EC 4.2.1.20). Catalysed by tryptophan synthase alpha chain: trpA; tryptophan synthase beta chain: AQ619_00525.
* L-Methionine <=> S-Adenosyl-L-methionine. Orthophosphate + Diphosphate + S-Adenosyl-L-methionine <=> ATP + L-Methionine + H2O (R00177, EC 2.5.1.6). Catalysed by S-adenosylmethionine synthetase: AQ619_00140.
* L-Tryptophan <=> 7-Chloro-L-tryptophan. L-Tryptophan + FADH2 + Cl- + Oxygen + H+ <=> 7-Chloro-L-tryptophan + FAD + 2 H2O (R09570, EC 1.14.19.9). Catalysed by tryptophan 7-halogenase: AQ619_03595, AQ619_03800, AQ619_03805, AQ619_03810, AQ619_03815, AQ619_06000, AQ619_11175, AQ619_12815, AQ619_12820, AQ619_13170.
* Canthaxanthin <=> Phoenicoxanthin. Canthaxanthin + 2 Reduced ferredoxin + H+ + Oxygen <=> Phoenicoxanthin + 2 Oxidized ferredoxin + H2O (R07568, EC 1.14.15.24). Catalysed by beta-carotene 3-hydroxylase: AQ619_10260.

Name of this pathway: Biosynthesis of secondary metabolites - Caulobacter henricii
KEGG pathway chq01110
Class: Pathway map
